One subsystem of EMBL GEMs Bacillus massilioanorexius AP8, a genome-scale metabolic model of Bacillus massilioanorexius AP8: 131 reactions and 63 genes.
The model file names no subsystems; reactions are grouped by the subsystem or pathway that their identifiers have in BiGG, VMH, KEGG or MetaCyc, so a group may be only a fragment of its pathway.

reaction | equation | compartment | EC | gene rule | PMID
2-Acyl-sn-glycero-3-phosphatidate (n-C14:0) transporter via facilitated diffusion (periplasm) | 2-tetradecanoyl-sn-glycerol 3-phosphate [periplasm] → 2-tetradecanoyl-sn-glycerol 3-phosphate [cytosol] | several | - | - | -
2-Acyl-sn-glycero-3-phosphatidate (n-C14:1) transporter via facilitated diffusion (periplasm) | 2-tetradec-7-enoyl-sn-glycerol 3-phosphate [periplasm] → 2-tetradec-7-enoyl-sn-glycerol 3-phosphate [cytosol] | several | - | - | -
2-Acyl-sn-glycero-3-phosphatidate (n-C16:0) transporter via facilitated diffusion (periplasm) | 2-hexadecanoyl-sn-glycerol 3-phosphate [periplasm] → 2-hexadecanoyl-sn-glycerol 3-phosphate [cytosol] | several | - | - | -
2-Acyl-sn-glycero-3-phosphatidate (n-C16:1) transporter via facilitated diffusion (periplasm) | 2-hexadec-9-enoyl-sn-glycerol 3-phosphate [periplasm] → 2-hexadec-9-enoyl-sn-glycerol 3-phosphate [cytosol] | several | - | - | -
2-Acyl-sn-glycero-3-phosphatidate (n-C18:1) transporter via facilitated diffusion (periplasm) | 2-octadec-11-enoyl-sn-glycerol 3-phosphate [periplasm] → 2-octadec-11-enoyl-sn-glycerol 3-phosphate [cytosol] | several | - | - | -
2-Acyl-sn-glycero-3-phosphoethanolamine (n-C14:0) transporter via facilitated diffusion (periplasm) | 2-Acyl-sn-glycero-3-phosphoethanolamine (n-C14:0) [periplasm] → 2-Acyl-sn-glycero-3-phosphoethanolamine (n-C14:0) [cytosol] | several | - | - | -
2-Acyl-sn-glycero-3-phosphoethanolamine (n-C14:1) transporter via facilitated diffusion (periplasm) | 2-Acyl-sn-glycero-3-phosphoethanolamine (n-C14:1) [periplasm] → 2-Acyl-sn-glycero-3-phosphoethanolamine (n-C14:1) [cytosol] | several | - | - | -
2-Acyl-sn-glycero-3-phosphoethanolamine (n-C16:0) transporter via facilitated diffusion (periplasm) | 2-Acyl-sn-glycero-3-phosphoethanolamine (n-C16:0) [periplasm] → 2-Acyl-sn-glycero-3-phosphoethanolamine (n-C16:0) [cytosol] | several | - | - | -
2-Acyl-sn-glycero-3-phosphoethanolamine (n-C16:1) transporter via facilitated diffusion (periplasm) | 2-Acyl-sn-glycero-3-phosphoethanolamine (n-C16:1) [periplasm] → 2-Acyl-sn-glycero-3-phosphoethanolamine (n-C16:1) [cytosol] | several | - | - | -
2-Acyl-sn-glycero-3-phosphoethanolamine (n-C18:0) transporter via facilitated diffusion (periplasm) | 2-Acyl-sn-glycero-3-phosphoethanolamine (n-C18:0) [periplasm] → 2-Acyl-sn-glycero-3-phosphoethanolamine (n-C18:0) [cytosol] | several | - | - | -
2-Acyl-sn-glycero-3-phosphoglycerol (n-C18:1) transporter via facilitated diffusion (periplasm) | 2-Acyl-sn-glycero-3-phosphoglycerol (n-C18:1) [periplasm] → 2-Acyl-sn-glycero-3-phosphoglycerol (n-C18:1) [cytosol] | several | - | - | -
2DHGLCNkt tpp | H+ [periplasm] + 2-Dehydro-D-gluconate [periplasm] → H+ [cytosol] + 2-Dehydro-D-gluconate [cytosol] | several | - | - | -
H+/Isovalerate symport (periplasm) | H+ [periplasm] + 3-Methylbutanoic acid [periplasm] → H+ [cytosol] + 3-Methylbutanoic acid [cytosol] | several | - | WP_019240843.1 | -
Na+/Isovalerate symport (periplasm) | Sodium [periplasm] + 3-Methylbutanoic acid [periplasm] → Sodium [cytosol] + 3-Methylbutanoic acid [cytosol] | several | - | WP_019240843.1 | -
4-hydroxybenzoaldehyde transport in via proton symport  (periplasm) | H+ [periplasm] + 4-Hydroxybenzaldehyde [periplasm] → H+ [cytosol] + 4-Hydroxybenzaldehyde [cytosol] | several | - | - | -
4 hydroxyphenylacetate transport in via proton symport periplasm | H+ [periplasm] + 4-Hydroxyphenylacetate [periplasm] → H+ [cytosol] + 4-Hydroxyphenylacetate [cytosol] | several | - | WP_019244157.1 | -
5-Dehydro-D-gluconate transport via proton symport, reversible (periplasm) | 5-Dehydro-D-gluconate [periplasm] + H+ [periplasm] ⇌ 5-Dehydro-D-gluconate [cytosol] + H+ [cytosol] | several | - | WP_019244237.1 | -
Acetate reversible transport via proton symport (periplasm) | Acetate [periplasm] + H+ [periplasm] ⇌ Acetate [cytosol] + H+ [cytosol] | several | - | WP_019240843.1 | -
Na+/Acetate symport (periplasm) | Acetate [periplasm] + Sodium [periplasm] ⇌ Acetate [cytosol] + Sodium [cytosol] | several | - | WP_019240843.1 | -
Adenosine transport in via proton symport (periplasm) | Adenosine [periplasm] + H+ [periplasm] ⇌ Adenosine [cytosol] + H+ [cytosol] | several | - | WP_019242960.1 | -
D-alanyl-D-alanine (DalaDala) transport via ABC system (periplasm) | ATP [cytosol] + H2O [cytosol] + D-Alanyl-D-alanine [periplasm] → ADP [cytosol] + D-Alanyl-D-alanine [cytosol] + H+ [cytosol] + Phosphate [cytosol] | several | - | WP_019240488.1 and WP_019242924.1 and WP_019242925.1 and WP_019242926.1 and WP_019242928.1 | -
L-alanine transport in via proton symport (periplasm) | L-Alanine [periplasm] + H+ [periplasm] → L-Alanine [cytosol] + H+ [cytosol] | several | - | WP_019243620.1 | -
L-arabinose transport via proton antiport (periplasm) | L-Arabinose [cytosol] + H+ [periplasm] → H+ [cytosol] + L-Arabinose [periplasm] | several | - | WP_019240745.1 | -
Arsenite transporter via sodium antiport (periplasm) | Arsenite [cytosol] + Sodium [periplasm] → Sodium [cytosol] + Arsenite [periplasm] | several | - | WP_019244092.1 | -
Aspartate transport via proton symport (2 H) (periplasm) | L-Aspartate [periplasm] + 2 H+ [periplasm] → L-Aspartate [cytosol] + 2 H+ [cytosol] | several | - | WP_019240449.1 | -
L-asparate transport via proton symport (3 H) (periplasm) | L-Aspartate [periplasm] + 3 H+ [periplasm] → L-Aspartate [cytosol] + 3 H+ [cytosol] | several | - | WP_019243572.1 | -
L-aspartate transport in via proton symport (periplasm) | L-Aspartate [periplasm] + H+ [periplasm] → L-Aspartate [cytosol] + H+ [cytosol] | several | - | WP_019243306.1 | -
Beta-alanine transport in via proton symport (periplasm) | Beta-Alanine [periplasm] + H+ [periplasm] → Beta-Alanine [cytosol] + H+ [cytosol] | several | - | WP_019243620.1 | -
Butanol transport via proton symport (periplasm) | H+ [periplasm] + Butanol [periplasm] ⇌ H+ [cytosol] + Butanol [cytosol] | several | - | - | -
Butyrate transport via proton symport, reversible (periplasm) | Butyrate (n-C4:0) [periplasm] + H+ [periplasm] ⇌ Butyrate (n-C4:0) [cytosol] + H+ [cytosol] | several | - | WP_019240843.1 | -
Butyrate transport via sodium symport (periplasm) | Butyrate (n-C4:0) [periplasm] + Sodium [periplasm] → Butyrate (n-C4:0) [cytosol] + Sodium [cytosol] | several | - | WP_019240843.1 | -
Benzaldehyde transport in via proton symport (periplasm) | H+ [periplasm] + Benzaldehyde [periplasm] → H+ [cytosol] + Benzaldehyde [cytosol] | several | - | - | -
Benzoate transport in via proton symport (periplasm) | H+ [periplasm] + Benzoate [periplasm] → H+ [cytosol] + Benzoate [cytosol] | several | - | WP_019243753.1 | -
Catechol transport via diffusion   periplasm | Catechol [periplasm] ⇌ Catechol [cytosol] | several | - | - | -
Cellobiose transport via PEPPyr PTS | Phosphoenolpyruvate [cytosol] + Cellobiose [extracellular space] → Pyruvate [cytosol] + 6pgg c [cytosol] | several | - | (WP_019242498.1 and WP_019242499.1 and WP_019244162.1) or (WP_019242498.1 and WP_019242499.1 and WP_019244039.1 and WP_019244161.1 and WP_019244162.1) | -
Pyruvate reversible transport via proton symport (periplasm) | H+ [periplasm] + Pyruvate [periplasm] ⇌ H+ [cytosol] + Pyruvate [cytosol] | several | - | WP_019240843.1 | -
L-Cysteinylglycine (Cys-Gly) transport via ABC system (periplasm) | ATP [cytosol] + H2O [cytosol] + Cys-Gly [periplasm] → ADP [cytosol] + Cys-Gly [cytosol] + H+ [cytosol] + Phosphate [cytosol] | several | - | WP_019240488.1 and WP_019242924.1 and WP_019242925.1 and WP_019242926.1 and WP_019242928.1 | -
CO2 transporter via diffusion (periplasm) | CO2 [periplasm] ⇌ CO2 [cytosol] | several | - | none (spontaneous) | -
L-carnitine outward transport (H+ antiport) | L-Carnitine [periplasm] + H+ [periplasm] ⇌ L-Carnitine [cytosol] + H+ [cytosol] | several | - | WP_019241100.1 | -
Carnitine/butyrobetaine antiporter (periplasm) | Gamma-butyrobetaine [cytosol] + L-Carnitine [periplasm] → L-Carnitine [cytosol] + Gamma-butyrobetaine [periplasm] | several | - | WP_019244336.1 | -
Chromate transport via ABC system (periplasm) | ATP [cytosol] + H2O [cytosol] + Chromate [periplasm] → ADP [cytosol] + H+ [cytosol] + Phosphate [cytosol] + Chromate [cytosol] | several | - | WP_019240804.1 and WP_019240805.1 and WP_019240806.1 and WP_019240807.1 | -
Cytosine transport in via proton symport (periplasm) | Cytosine [periplasm] + H+ [periplasm] → Cytosine [cytosol] + H+ [cytosol] | several | - | WP_019242949.1 | -
L-cysteine export via facilitated transport | L-Cysteine [cytosol] → L-Cysteine [periplasm] | several | - | WP_019242149.1 or WP_019242175.1 | -
Cytidine transport in via proton symport (periplasm) | Cytidine [periplasm] + H+ [periplasm] ⇌ Cytidine [cytosol] + H+ [cytosol] | several | - | WP_019242960.1 | -
Deoxyadenosine transport in via proton symport (periplasm) | Deoxyadenosine [periplasm] + H+ [periplasm] → Deoxyadenosine [cytosol] + H+ [cytosol] | several | - | WP_019242960.1 | -
D-alanine transport in via proton symport (periplasm) | D-Alanine [periplasm] + H+ [periplasm] → D-Alanine [cytosol] + H+ [cytosol] | several | - | WP_019243620.1 | -
Deoxycytidine transport in via proton symport (periplasm) | Deoxycytidine [periplasm] + H+ [periplasm] → Deoxycytidine [cytosol] + H+ [cytosol] | several | - | WP_019242960.1 | -
D-serine transport in via proton symport (periplasm) | H+ [periplasm] + D-Serine [periplasm] → H+ [cytosol] + D-Serine [cytosol] | several | - | WP_019243620.1 | -
Deoxyuridine transport in via proton symport (periplasm) | Deoxyuridine [periplasm] + H+ [periplasm] → Deoxyuridine [cytosol] + H+ [cytosol] | several | - | WP_019242960.1 | -
Ethanol reversible transport via diffusion (periplasm) | Ethanol [periplasm] ⇌ Ethanol [cytosol] | several | - | none (spontaneous) | -
Enterochelin transport (secretion) | Enterochelin [cytosol] + H+ [periplasm] → H+ [cytosol] + Enterochelin [periplasm] | several | - | WP_019241244.1 | -
Fumarate transport via proton symport (2 H) (periplasm) | Fumarate [periplasm] + 2 H+ [periplasm] → Fumarate [cytosol] + 2 H+ [cytosol] | several | - | WP_019240449.1 | -
Succinate:fumarate antiporter (periplasm) | Succinate [cytosol] + Fumarate [periplasm] ⇌ Fumarate [cytosol] + Succinate [periplasm] | several | - | WP_019243572.1 | -
Succinate transport via proton symport (2 H) (periplasm) | 2 H+ [periplasm] + Succinate [periplasm] → 2 H+ [cytosol] + Succinate [cytosol] | several | - | WP_019240449.1 | -
Succintate transport via proton symport (3 H) (periplasm) | 3 H+ [periplasm] + Succinate [periplasm] → 3 H+ [cytosol] + Succinate [cytosol] | several | - | WP_019243572.1 | -
Fumarate transport via proton symport (3 H) (periplasm) | Fumarate [periplasm] + 3 H+ [periplasm] → Fumarate [cytosol] + 3 H+ [cytosol] | several | - | WP_019243572.1 | -
D-galactarte transport via proton symport, reversible (periplasm) | D-Galactarate [periplasm] + H+ [periplasm] ⇌ D-Galactarate [cytosol] + H+ [cytosol] | several | - | WP_019241988.1 | -
D-galactose transport in via proton symport (periplasm) | D-Galactose [periplasm] + H+ [periplasm] → D-Galactose [cytosol] + H+ [cytosol] | several | - | WP_019240792.1 | -
D-galacturonate transport via proton symport, reversible (periplasm) | D-Galacturonate [periplasm] + H+ [periplasm] ⇌ D-Galacturonate [cytosol] + H+ [cytosol] | several | - | WP_019240926.1 | -
D-gluconate transport via proton symport, reversible (periplasm) | D-Gluconate [periplasm] + H+ [periplasm] ⇌ D-Gluconate [cytosol] + H+ [cytosol] | several | - | WP_019240607.1 or WP_019244237.1 | -
D-glucose transport in via proton symport (periplasm) | D-Glucose [periplasm] + H+ [periplasm] → D-Glucose [cytosol] + H+ [cytosol] | several | - | WP_019240792.1 | -
D-glucuronate transport via proton symport, reversible (periplasm) | D-Glucuronate [periplasm] + H+ [periplasm] ⇌ D-Glucuronate [cytosol] + H+ [cytosol] | several | - | WP_019240926.1 | -
L-glutamate transport via proton symport, reversible (periplasm) | L-Glutamate [periplasm] + H+ [periplasm] ⇌ L-Glutamate [cytosol] + H+ [cytosol] | several | - | WP_019243306.1 | -
Glycolate transport via proton symport, reversible (periplasm) | Glycolate [periplasm] + H+ [periplasm] ⇌ Glycolate [cytosol] + H+ [cytosol] | several | - | - | -
Glycolate transport via sodium symport (periplasm) | Glycolate [periplasm] + Sodium [periplasm] → Glycolate [cytosol] + Sodium [cytosol] | several | - | WP_019240843.1 | -
Glycine transport in via proton symport (periplasm) | Glycine [periplasm] + H+ [periplasm] → Glycine [cytosol] + H+ [cytosol] | several | - | WP_019243620.1 | -
Glutathione export via ABC system (cytoplasm to periplasm) | ATP [cytosol] + Reduced glutathione [cytosol] + H2O [cytosol] → ADP [cytosol] + H+ [cytosol] + Phosphate [cytosol] + Reduced glutathione [periplasm] | several | - | WP_019240350.1 | -
H2O transport via diffusion (periplasm) | H2O [periplasm] ⇌ H2O [cytosol] | several | - | none (spontaneous) | -
Hydrogen transport diffusion (periplasm) | H2 [periplasm] ⇌ H2 [cytosol] | several | - | none (spontaneous) | -
L-histidine transport via ABC system (periplasm) | ATP [cytosol] + H2O [cytosol] + L-Histidine [periplasm] → ADP [cytosol] + H+ [cytosol] + L-Histidine [cytosol] + Phosphate [cytosol] | several | 3.6.3.21 | WP_019243343.1 and WP_019243518.1 | -
L-histidine reversible transport via proton symport (periplasm) | H+ [periplasm] + L-Histidine [periplasm] ⇌ H+ [cytosol] + L-Histidine [cytosol] | several | - | - | -
L-idonate transport via proton symport, reversible (periplasm) | H+ [periplasm] + L-Idonate [periplasm] ⇌ H+ [cytosol] + L-Idonate [cytosol] | several | 3.6.3 | WP_019244237.1 | -
L-isoleucine transport via ABC system (periplasm) | ATP [cytosol] + H2O [cytosol] + L-Isoleucine [periplasm] → ADP [cytosol] + H+ [cytosol] + L-Isoleucine [cytosol] + Phosphate [cytosol] | several | - | WP_019240241.1 and WP_019240244.1 and WP_019241732.1 and WP_019241733.1 and WP_019241735.1 | -
L-alanyl-L-glutamate transport in via proton symport (periplasm) | L-alanine-L-glutamate [periplasm] + H+ [periplasm] → L-alanine-L-glutamate [cytosol] + H+ [cytosol] | several | - | WP_019240224.1 | -
L-leucine transport via ABC system (periplasm) | ATP [cytosol] + H2O [cytosol] + L-Leucine [periplasm] → ADP [cytosol] + H+ [cytosol] + L-Leucine [cytosol] + Phosphate [cytosol] | several | - | WP_019240241.1 and WP_019240244.1 and WP_019241732.1 and WP_019241733.1 and WP_019241735.1 | -
D-Malate transport via proton symport (2 H) (periplasm) | 2 H+ [periplasm] + D-Malate [periplasm] → 2 H+ [cytosol] + D-Malate [cytosol] | several | - | WP_019240449.1 | -
Malate transport via proton symport (2 H) (periplasm) | 2 H+ [periplasm] + L-Malate [periplasm] → 2 H+ [cytosol] + L-Malate [cytosol] | several | - | WP_019240449.1 | -
Malate transport via proton symport (3 H) (periplasm) | 3 H+ [periplasm] + L-Malate [periplasm] → 3 H+ [cytosol] + L-Malate [cytosol] | several | - | WP_019243572.1 | -
Melibiose transport in via antiport (periplasm) | Melibiose [cytosol] + H+ [periplasm] → H+ [cytosol] + Melibiose [periplasm] | several | - | WP_019240745.1 | -
Methanol reversible transport via diffusion (periplasm) | Methanol [periplasm] ⇌ Methanol [cytosol] | several | - | none (spontaneous) | -
Methanesulfonate transport via ABC system (periplasm) | ATP [cytosol] + H2O [cytosol] + Methanesulfonate [periplasm] → ADP [cytosol] + H+ [cytosol] + Methanesulfonate [cytosol] + Phosphate [cytosol] | several | - | WP_019240696.1 and WP_019240697.1 and WP_019240698.1 | -
Nickel transport out via antiport (periplasm) | Nickel [cytosol] + H+ [periplasm] + Potassium [periplasm] → H+ [cytosol] + Potassium [cytosol] + Nickel [periplasm] | several | - | - | -
Oxaloacetate transport via proton symport 2 H  periplasm | 2 H+ [periplasm] + Oxaloacetate [periplasm] → 2 H+ [cytosol] + Oxaloacetate [cytosol] | several | - | WP_019240449.1 | -
Orotate transport via proton symport (2 H) (periplasm) | 2 H+ [periplasm] + Orotate [periplasm] → 2 H+ [cytosol] + Orotate [cytosol] | several | - | WP_019240449.1 | -
Oxalate:Formate antiporter (periplasm) | Formate [cytosol] + Oxalate [periplasm] ⇌ Oxalate [cytosol] + Formate [periplasm] | several | - | WP_019240898.1 | -
Phosphatidate transport via ABC system (n-C12:0, periplasm) | ATP [cytosol] + H2O [cytosol] + 1,2-didodecanoyl-sn-glycerol 3-phosphate [cytosol] → ADP [cytosol] + H+ [cytosol] + Phosphate [cytosol] + 1,2-didodecanoyl-sn-glycerol 3-phosphate [periplasm] | several | - | WP_019240620.1 or WP_019242929.1 | -
Phosphatidate transport via ABC system (n-C14:0, periplasm) | ATP [cytosol] + H2O [cytosol] + 1,2-ditetradecanoyl-sn-glycerol 3-phosphate [cytosol] → ADP [cytosol] + H+ [cytosol] + Phosphate [cytosol] + 1,2-ditetradecanoyl-sn-glycerol 3-phosphate [periplasm] | several | - | WP_019240620.1 or WP_019242929.1 | -
Phosphatidate transport via ABC system (n-C14:1, periplasm) | ATP [cytosol] + H2O [cytosol] + 1,2-ditetradec-7-enoyl-sn-glycerol 3-phosphate [cytosol] → ADP [cytosol] + H+ [cytosol] + Phosphate [cytosol] + 1,2-ditetradec-7-enoyl-sn-glycerol 3-phosphate [periplasm] | several | - | WP_019240620.1 or WP_019242929.1 | -
Phosphatidate transport via ABC system (n-C16:0, periplasm) | ATP [cytosol] + H2O [cytosol] + 1,2-dihexadecanoyl-sn-glycerol 3-phosphate [cytosol] → ADP [cytosol] + H+ [cytosol] + Phosphate [cytosol] + 1,2-dihexadecanoyl-sn-glycerol 3-phosphate [periplasm] | several | - | WP_019240620.1 or WP_019242929.1 | -
Phosphatidate transport via ABC system (n-C16:1, periplasm) | ATP [cytosol] + H2O [cytosol] + 1,2-dihexadec-9-enoyl-sn-glycerol 3-phosphate [cytosol] → ADP [cytosol] + H+ [cytosol] + Phosphate [cytosol] + 1,2-dihexadec-9-enoyl-sn-glycerol 3-phosphate [periplasm] | several | - | WP_019240620.1 or WP_019242929.1 | -
Phosphatidate transport via ABC system (n-C18:0, periplasm) | ATP [cytosol] + H2O [cytosol] + 1,2-dioctadecanoyl-sn-glycerol 3-phosphate [cytosol] → ADP [cytosol] + H+ [cytosol] + Phosphate [cytosol] + 1,2-dioctadecanoyl-sn-glycerol 3-phosphate [periplasm] | several | - | WP_019240620.1 or WP_019242929.1 | -
Phosphatidate transport via ABC system (n-C18:1, periplasm) | ATP [cytosol] + H2O [cytosol] + 1,2-dioctadec-11-enoyl-sn-glycerol 3-phosphate [cytosol] → ADP [cytosol] + H+ [cytosol] + Phosphate [cytosol] + 1,2-dioctadec-11-enoyl-sn-glycerol 3-phosphate [periplasm] | several | - | WP_019240620.1 or WP_019242929.1 | -
Phenylacetaldehyde reversible transport via proton symport (periplasm) | H+ [periplasm] + Phenylacetaldehyde [periplasm] ⇌ H+ [cytosol] + Phenylacetaldehyde [cytosol] | several | - | - | -
Phenylacetic acid transport via sodium symport MSF | Sodium [periplasm] + Phenylacetic acid [periplasm] ⇌ Sodium [cytosol] + Phenylacetic acid [cytosol] | several | - | WP_019240843.1 | -
Phosphatidylethanolamine transport via ABC system (n-C12:0, periplasm) | ATP [cytosol] + H2O [cytosol] + Phosphatidylethanolamine (didodecanoyl, n-C12:0) [cytosol] → ADP [cytosol] + H+ [cytosol] + Phosphate [cytosol] + Phosphatidylethanolamine (didodecanoyl, n-C12:0) [periplasm] | several | - | WP_019240620.1 or WP_019242588.1 or WP_019242929.1 | -
Phosphatidylethanolamine transport via ABC system (n-C14:0, periplasm) | ATP [cytosol] + H2O [cytosol] + Phosphatidylethanolamine (ditetradecanoyl, n-C14:0) [cytosol] → ADP [cytosol] + H+ [cytosol] + Phosphate [cytosol] + Phosphatidylethanolamine (ditetradecanoyl, n-C14:0) [periplasm] | several | - | WP_019240620.1 or WP_019242929.1 | -
Phosphatidylethanolamine transport via ABC system (n-C14:1, periplasm) | ATP [cytosol] + H2O [cytosol] + Phosphatidylethanolamine (ditetradec-7-enoyl, n-C14:1) [cytosol] → ADP [cytosol] + H+ [cytosol] + Phosphate [cytosol] + Phosphatidylethanolamine (ditetradec-7-enoyl, n-C14:1) [periplasm] | several | - | WP_019240620.1 or WP_019242929.1 | -
Phosphatidylethanolamine transport via ABC system (n-C16:0, periplasm) | ATP [cytosol] + H2O [cytosol] + Phosphatidylethanolamine (dihexadecanoyl, n-C16:0) [cytosol] → ADP [cytosol] + H+ [cytosol] + Phosphate [cytosol] + Phosphatidylethanolamine (dihexadecanoyl, n-C16:0) [periplasm] | several | - | WP_019240620.1 or WP_019242588.1 or WP_019242929.1 | -
Phosphatidylethanolamine transport via ABC system (n-C16:1, periplasm) | ATP [cytosol] + H2O [cytosol] + Phosphatidylethanolamine (dihexadec-9enoyl, n-C16:1) [cytosol] → ADP [cytosol] + H+ [cytosol] + Phosphate [cytosol] + Phosphatidylethanolamine (dihexadec-9enoyl, n-C16:1) [periplasm] | several | - | WP_019240620.1 or WP_019242588.1 or WP_019242929.1 | -
Phosphatidylethanolamine transport via ABC system (n-C18:0, periplasm) | ATP [cytosol] + H2O [cytosol] + Phosphatidylethanolamine (dioctadecanoyl, n-C18:0) [cytosol] → ADP [cytosol] + H+ [cytosol] + Phosphate [cytosol] + Phosphatidylethanolamine (dioctadecanoyl, n-C18:0) [periplasm] | several | - | WP_019240620.1 or WP_019242588.1 or WP_019242929.1 | -
Phosphatidylglycerol transport via ABC system (n-C18:1, periplasm) | ATP [cytosol] + H2O [cytosol] + Phosphatidylglycerol (dioctadec-11-enoyl, n-C18:1) [cytosol] → ADP [cytosol] + H+ [cytosol] + Phosphate [cytosol] + Phosphatidylglycerol (dioctadec-11-enoyl, n-C18:1) [periplasm] | several | - | WP_019240620.1 or WP_019242929.1 | -
Protoheme transport via ABC system (periplasm) | ATP [cytosol] + H2O [cytosol] + Protoheme [cytosol] → ADP [cytosol] + H+ [cytosol] + Phosphate [cytosol] + Protoheme [periplasm] | several | 3.6.3.41 | WP_019242728.1 and WP_019242733.1 and WP_019242734.1 | -
Pantothenate sodium symporter (periplasm) | Sodium [periplasm] + (R)-Pantothenate [periplasm] → Sodium [cytosol] + (R)-Pantothenate [cytosol] | several | - | WP_019241213.1 | -
Propanal transport via channel (periplasm) | Propanal [cytosol] ⇌ Propanal [periplasm] | several | - | - | -
H+/Propionate symporter (periplasm) | H+ [periplasm] + Propionate (n-C3:0) [periplasm] → H+ [cytosol] + Propionate (n-C3:0) [cytosol] | several | - | WP_019240843.1 | -
Na+/Propionate symporter (periplasm) | Sodium [periplasm] + Propionate (n-C3:0) [periplasm] → Sodium [cytosol] + Propionate (n-C3:0) [cytosol] | several | - | WP_019240843.1 | -
L-Prolinylglycine (Pro-Gly) transport via ABC system (periplasm) | ATP [cytosol] + H2O [cytosol] + L-Prolinylglycine [periplasm] → ADP [cytosol] + H+ [cytosol] + Phosphate [cytosol] + L-Prolinylglycine [cytosol] | several | - | WP_019240488.1 and WP_019242924.1 and WP_019242925.1 and WP_019242926.1 and WP_019242928.1 | -
L-proline reversible transport via proton symport (periplasm) | H+ [periplasm] + L-Proline [periplasm] ⇌ H+ [cytosol] + L-Proline [cytosol] | several | - | WP_019241100.1 | -
Putrescine transport via ABC system (periplasm) | ATP [cytosol] + H2O [cytosol] + Putrescine [periplasm] → ADP [cytosol] + H+ [cytosol] + Phosphate [cytosol] + Putrescine [cytosol] | several | 3.6.3.31 | WP_019240823.1 | -
Pyruvate transport via sodium symport | Sodium [periplasm] + Pyruvate [periplasm] → Sodium [cytosol] + Pyruvate [cytosol] | several | - | WP_019240843.1 | -
L-serine via sodium symport (periplasm) | Sodium [periplasm] + L-Serine [periplasm] → Sodium [cytosol] + L-Serine [cytosol] | several | - | WP_019240603.1 | -
Sulfite transport via ABC system (periplasm) | ATP [cytosol] + H2O [cytosol] + Sulfite [periplasm] → ADP [cytosol] + H+ [cytosol] + Phosphate [cytosol] + Sulfite [cytosol] | several | - | WP_019240804.1 and WP_019240805.1 and WP_019240806.1 and WP_019240807.1 | -
Spermidine transport out via proton antiport (periplasm) | Spermidine [cytosol] + H+ [periplasm] → H+ [cytosol] + Spermidine [periplasm] | several | - | WP_019240997.1 and WP_019240998.1 | -
Taurine transport via ABC system (periplasm) | ATP [cytosol] + H2O [cytosol] + Taurine [periplasm] → ADP [cytosol] + H+ [cytosol] + Phosphate [cytosol] + Taurine [cytosol] | several | 3.6.3.36 | WP_019240696.1 and WP_019240697.1 and WP_019240698.1 | -
Thymidine transport in via proton symport (periplasm) | H+ [periplasm] + Thymidine [periplasm] ⇌ H+ [cytosol] + Thymidine [cytosol] | several | - | WP_019242960.1 | -
L-threonine transport via ABC system (periplasm) | ATP [cytosol] + H2O [cytosol] + L-Threonine [periplasm] → ADP [cytosol] + H+ [cytosol] + Phosphate [cytosol] + L-Threonine [cytosol] | several | - | WP_019240241.1 and WP_019240244.1 and WP_019241732.1 and WP_019241733.1 and WP_019241735.1 | -
L-threonine  via sodium symport (periplasm) | Sodium [periplasm] + L-Threonine [periplasm] → Sodium [cytosol] + L-Threonine [cytosol] | several | - | WP_019240603.1 | -
L-tyrosine reversible transport via proton symport (periplasm) | H+ [periplasm] + L-Tyrosine [periplasm] ⇌ H+ [cytosol] + L-Tyrosine [cytosol] | several | - | WP_019241572.1 | -
UHBZ1t LPAREN pp RPAREN | H+ [periplasm] + 4-Hydroxybenzoate [periplasm] ⇌ 4-Hydroxybenzoate [cytosol] + H+ [cytosol] | several | - | - | -
Uridine transport in via proton symport (periplasm) | H+ [periplasm] + Uridine [periplasm] ⇌ H+ [cytosol] + Uridine [cytosol] | several | - | WP_019242960.1 | -
L-valine transport via ABC system (periplasm) | ATP [cytosol] + H2O [cytosol] + L-Valine [periplasm] → ADP [cytosol] + H+ [cytosol] + Phosphate [cytosol] + L-Valine [cytosol] | several | - | WP_019240241.1 and WP_019240244.1 and WP_019241732.1 and WP_019241733.1 and WP_019241735.1 | -
Arsenate reversible transport via symport (periplasm) | H+ [periplasm] + Arsenate [periplasm] ⇌ Arsenate [cytosol] + H+ [cytosol] | several | - | - | -
Arsenate transporter via sodium antiport (periplasm) | Arsenate [cytosol] + Sodium [periplasm] → Sodium [cytosol] + Arsenate [periplasm] | several | - | WP_019244092.1 | -
D-carnitine outward transport (H+ antiport) | D-Carnitine [periplasm] + H+ [periplasm] ⇌ D-Carnitine [cytosol] + H+ [cytosol] | several | - | WP_019241100.1 | -
L-carnitine/D-carnitine antiporter (periplasm) | D-Carnitine [cytosol] + L-Carnitine [periplasm] → L-Carnitine [cytosol] + D-Carnitine [periplasm] | several | - | WP_019244336.1 | -
D-arabinose transport via proton symport (periplasm) | H+ [periplasm] + D Arabinose [periplasm] → H+ [cytosol] + D Arabinose [cytosol] | several | - | - | -
D-arabinose transport via proton antiport (periplasm) | H+ [periplasm] + D Arabinose [cytosol] → H+ [cytosol] + D Arabinose [periplasm] | several | - | WP_019240745.1 or WP_019244260.1 | -
Lactose transport via proton aniport (periplasm) | Lactose [cytosol] + H+ [periplasm] → H+ [cytosol] + Lactose [periplasm] | several | - | WP_019240745.1 | -
Lactose transport via proton symport (periplasm) | H+ [periplasm] + Lactose [periplasm] ⇌ H+ [cytosol] + Lactose [cytosol] | several | - | WP_019243323.1 | -
L-lysine transport via ABC system (periplasm) | ATP [cytosol] + H2O [cytosol] + L-Lysine [periplasm] → ADP [cytosol] + H+ [cytosol] + L-Lysine [cytosol] + Phosphate [cytosol] | several | 3.6.3.21 | WP_019243343.1 and WP_019243518.1 | -
L-lysine transport out via proton antiport (cytoplasm to periplasm) | L-Lysine [cytosol] + H+ [periplasm] → H+ [cytosol] + L-Lysine [periplasm] | several | - | WP_019244021.1 | -

Subsystem: Transport, Inner Membrane